tetracenomycin C biosynthesis in an organism or community that the file does not name
Subsystem of filtered-Reactions.tbl (DriesClose/Validation-PaRMMoSaHN), a genome-scale metabolic model of an organism or community that the file does not name. It holds 3 reactions and 3 genes.

reaction | equation | compartment | EC | gene rule | PMID
malonyl-CoA carboxy-lyase (acetyl-CoA-forming) | H+ + Malonyl-CoA => CO2 + Acetyl-CoA | cytosol | 4.1.1.9 | BCPNCO_10345 or BCPNCO_18235 or BCPNCO_19560 | -
Methylmalonyl-CoA carboxy-lyase | Methylmalonyl-CoA => CO2 + Propionyl-CoA | cytosol | 4.1.1.9 | BCPNCO_10345 or BCPNCO_18235 or BCPNCO_19560 | -
methylmalonyl-CoA carboxy-lyase | H+ + L-methylmalonyl-CoA => CO2 + Propionyl-CoA | cytosol | 4.1.1.9 | BCPNCO_10345 or BCPNCO_18235 or BCPNCO_19560 | -

Genes: BCPNCO_10345, BCPNCO_18235, BCPNCO_19560